A KEGG organism pathway
Organism: Burkholderia thailandensis 2002721643 (Prokaryotes > Bacteria > Betaproteobacteria > Burkholderia)
Genes are placed on KEGG's reference pathway by orthology. The organism may not use every step.

## Reactions
Anthraniloyl-CoA => 2-Methylquinolin-4-ol. Anthraniloyl-CoA + 2 Malonyl-CoA <=> 2-Methylquinolin-4-ol + 3 CO2 + 3 CoA (R12049, EC 2.3.1.-). Catalysed by acyl carrier protein: acpP (BG87_1618), BG87_3589.
Phosphoenolpyruvate <=> 3-Phosphonopyruvate (R00661, EC 5.4.2.9). Catalysed by phosphoenolpyruvate phosphomutase: aepX (BG87_4647).
3-Phosphonopyruvate => Phosphonoacetaldehyde. 3-Phosphonopyruvate <=> Phosphonoacetaldehyde + CO2 (R04053, EC 4.1.1.82). Catalysed by phosphonopyruvate decarboxylase: aepY (BG87_4648).

This pathway is Biosynthesis of various antibiotics - Burkholderia thailandensis 2002721643.
KEGG pathway bthl00998
Class: Metabolism > Biosynthesis of other secondary metabolites
